One subsystem of AGORA 1.03 Anaerococcus hydrogenalis DSM 7454, a genome-scale metabolic model of Anaerococcus hydrogenalis DSM 7454: 9 reactions and 10 genes.

1. 3-deoxy-D-arabino-heptulosonate 7-phosphate synthetase, EC 2.5.1.54
   D-Erythrose 4-phosphate + H2O + Phosphoenolpyruvate → 2-Dehydro-3-deoxy-D-arabino-heptonate 7-phosphate + phosphate  (cytosol)
   Genes: 561177.4.peg.1063

2. 3-dehydroquinate synthase, EC 4.2.3.4
   2-Dehydro-3-deoxy-D-arabino-heptonate 7-phosphate → 3-Dehydroquinate + phosphate  (cytosol)
   Genes: 561177.4.peg.1487

3. 3-dehydroquinate dehydratase, irreversible, EC 4.2.1.10
   3-Dehydroquinate → 3-Dehydroshikimate + H2O  (cytosol)
   Genes: 561177.4.peg.1492

4. shikimate dehydrogenase, EC 1.1.1.25, 1.1.1.282
   3-Dehydroshikimate + H+ + NADPH ⇌ NADP+ + Shikimate  (cytosol)
   Genes: 561177.4.peg.1490 and 561177.4.peg.1491

5. L-arogenate:2-oxoglutarate aminotransferase
   L-Arogenate + Oxaloacetate ⇌ L-aspartate(1-) + Prephenate  (cytosol)
   Genes: 561177.4.peg.1781

6. prephenate dehydratase, EC 4.2.1.51, 4.2.1.91
   H+ + Prephenate → CO2 + H2O + keto-phenylpyruvate  (cytosol)
   Genes: 561177.4.peg.1061

7. Phenylalanine Transaminase, EC 2.6.1.1, 2.6.1.5, 2.6.1.57
   2-Oxoglutarate + L-phenylalanine ⇌ L-glutamate(1-) + keto-phenylpyruvate  (cytosol)
   Genes: 561177.4.peg.1781

8. 3-phosphoshikimate 1-carboxyvinyltransferase, EC 2.5.1.19
   Phosphoenolpyruvate + Shikimate 5-phosphate ⇌ 5-O-(1-Carboxyvinyl)-3-phosphoshikimate + phosphate  (cytosol)
   Genes: 561177.4.peg.1488 and 561177.4.peg.1489

9. chorismate synthase, EC 4.2.3.5
   5-O-(1-Carboxyvinyl)-3-phosphoshikimate → chorismate + phosphate  (cytosol)
   Genes: 561177.4.peg.1062

Genes: 561177.4.peg.1062, 561177.4.peg.1063, 561177.4.peg.1487, 561177.4.peg.1492, 561177.4.peg.1781, 561177.4.peg.1061, 561177.4.peg.1488, 561177.4.peg.1489, 561177.4.peg.1490, 561177.4.peg.1491

Subsystem: Phenylalanine metabolism